AGORA2 Clostridium botulinum H04402 065: Ubiquinone and other terpenoid-quinone biosynthesis
Organism: Clostridium botulinum H04402 065
17 reactions and 2 genes.

- 4-hydroxybenzoate + all-trans-Octaprenyl diphosphate => 3-Octaprenyl-4-hydroxybenzoate + Diphosphate in the cytosol. Hydroxybenzoate octaprenyltransferase (EC 2.5.1.39), no gene assigned.
- 3-Octaprenyl-4-hydroxybenzoate + H+ => 2-Octaprenylphenol + CO2 in the cytosol. Octaprenyl-hydroxybenzoate decarboxylase (EC 4.1.1.-), encoded by WP_014520346.1.
- 2-Octaprenylphenol + 2 ATP + 3 H2O + NAD+ => 2-Octaprenyl-6-hydroxyphenol + 2 ADP + 3 H+ + NADH + 2 phosphate in the cytosol. 2-Octaprenylphenol hydroxylase (anaerobic), no gene assigned.
- 2-Octaprenyl-6-hydroxyphenol + S-Adenosyl-L-methionine => 2-Octaprenyl-6-methoxyphenol + S-Adenosyl-L-homocysteine + H+ in the cytosol. 2-octaprenyl-6-hydroxyphenol methylase (EC 2.1.1.222, 2.1.1.64), no gene assigned.
- 2-Octaprenyl-6-methoxyphenol + 2 ATP + 3 H2O + NAD+ => 2-Octaprenyl-6-methoxy-1,4-benzoquinol + 2 ADP + 3 H+ + NADH + 2 phosphate in the cytosol. 2-octaprenyl-6-methoxyphenol hydroxylase (anaerobic) (EC 1.14.13.-), no gene assigned.
- 2-Octaprenyl-6-methoxy-1,4-benzoquinol + S-Adenosyl-L-methionine => 2-Octaprenyl-3-methyl-6-methoxy- 1,4-benzoquinol + S-Adenosyl-L-homocysteine + H+ in the cytosol. 2-Octaprenyl-6-methoxy-benzoquinol methylase (EC 2.1.1.201), no gene assigned.
- 2-Octaprenyl-3-methyl-6-methoxy- 1,4-benzoquinol + 2 ATP + 3 H2O + NAD+ => 2-Octaprenyl-3-methyl-5-hydroxy-6-methoxy-1,4-benzoquinol + 2 ADP + 3 H+ + NADH + 2 phosphate in the cytosol. 2-Octaprenyl-3-methyl-6-methoxy-1,4-benzoquinol hydroxylase (anaerobic) (EC 1.14.13.-), no gene assigned.
- 2-Octaprenyl-3-methyl-5-hydroxy-6-methoxy-1,4-benzoquinol + S-Adenosyl-L-methionine => S-Adenosyl-L-homocysteine + H+ + Ubiquinol-8 in the cytosol. 3-Dimethylubiquinonol 3-methyltransferase (EC 2.1.1.64), no gene assigned.
- S-Adenosyl-L-homocysteine + H+ + Menaquinone 7 => 2-Demethylmenaquinone 7 + S-Adenosyl-L-methionine in the cytosol. S-adenosylmethione:2-demthylmenaquinone methyltransferase (menaquinone 7), reversed (EC 2.1.1.163), no gene assigned.
- 2-Demethylmenaquinone 7 + CO2 + NADH + Diphosphate => 1,4-Dihydroxy-2-naphthoate + all-trans-Heptaprenyl diphosphate + NAD+ in the cytosol. 1,4-dihydroxy-2-naphthoate polyprenyltransferase (EC 2.5.1.74), no gene assigned.
- 1,4-Dihydroxy-2-naphthoate + H+ + all-trans-Octaprenyl diphosphate => 2-Demethylmenaquinol 8 + CO2 + Diphosphate in the cytosol. 1,4-dihydroxy-2-naphthoate octaprenyltransferase (EC 2.5.1.74), no gene assigned.
- 2-Demethylmenaquinone 8 + S-Adenosyl-L-methionine <=> S-Adenosyl-L-homocysteine + H+ + Menaquinone 8 in the cytosol. S-adenosylmethione:2-demthylmenaquinone methyltransferase (menaquinone 8), encoded by 941968.4.801.peg.
- chorismate <=> Isochorismate in the cytosol. isochorismate synthase (EC 5.4.99.6), no gene assigned.
- 2-Oxoglutarate + H+ + Isochorismate <=> 2-Succinyl-6-hydroxy-2,4-cyclohexadiene-1-carboxylate + CO2 + Pyruvate in the cytosol. 2 succinyl 6 hydroxy 2 4 cyclohexadiene 1 carboxylate synthase (EC 4.2.99.20, 2.2.1.9), no gene assigned.
- 2-Succinyl-6-hydroxy-2,4-cyclohexadiene-1-carboxylate => H2O + o-Succinylbenzoate in the cytosol. O-succinylbenzoate-CoA synthase (EC 4.2.1.-), no gene assigned.
- ATP + CoA + o-Succinylbenzoate => AMP + Diphosphate + O-Succinylbenzoyl-CoA in the cytosol. o-succinylbenzoate-CoA ligase (EC 6.2.1.26), no gene assigned.
- O-Succinylbenzoyl-CoA => CoA + 1,4-Dihydroxy-2-naphthoate in the cytosol. naphthoate synthase (EC 4.1.3.36), no gene assigned.